SRR9275121.asm1 (Gibbons-Lab/2021_microbiome_course_data): Membrane Lipid Metabolism
Organism: an organism or community that the file does not name
5 reactions and 3 genes.
The model file names no subsystems; reactions are grouped by the subsystem or pathway that their identifiers have in BiGG, VMH, KEGG or MetaCyc, so a group may be only a fragment of its pathway.

- Acetyl-CoA + Hexanoyl-CoA (n-C6:0CoA) <=> 3-Oxooctanoyl-CoA + CoA in the cytosol. Acetyl-CoA C-acyltransferase (hexanoyl-CoA) (r) (EC 2.3.1.9), no gene assigned. MetaNetX MNXR95197.
- Acetyl-CoA + ATP + Bicarbonate => ADP + H+ + Malonyl CoA + Phosphate in the cytosol. Acetyl-CoA carboxylase (EC 6.4.1.2), encoded by k141_51_135 or k141_51_136 or (k141_51_135 and k141_51_136). Rhea 11308, 11309; KEGG R00742; MetaNetX MNXR95219.
- Acyl carrier protein + Malonyl CoA <=> CoA + Malonyl-[acyl-carrier protein] in the cytosol. Malonyl-CoA-ACP transacylase (EC 2.3.1.-, 2.3.1.0, 2.3.1.39, 2.3.1.85, 2.3.1.86), encoded by k141_51_134. KEGG R01626; MetaNetX MNXR101421.
- Decanoyl-CoA (n-C10:0CoA) + FAD <=> Trans-Dec-2-enoyl-CoA + FADH2 in the cytosol. Acyl-CoA dehydrogenase (decanoyl-CoA) (EC 1.3.99.3), no gene assigned. MetaNetX MNXR95298.
- Tetradecenoyl-CoA (n-C14:1CoA) <=> Trans-Tetradec-2-enoyl-CoA in the cytosol. 3-cis-2-trans-enoyl-CoA isomerase (EC 5.3.3.8), no gene assigned. MetaNetX MNXR96940.